AGORA2 Helicobacter pylori Hp H 42: Glycolysis/gluconeogenesis
Organism: Helicobacter pylori Hp H 42
20 reactions and 19 genes.
Reactions are grouped by the subsystem they have in other AGORA2 strains.

reaction | equation | compartment | EC | gene rule | PMID
alcohol dehydrogenase (ethanol) | Ethanol + NAD+ <=> Acetaldehyde + H+ + NADH | cytoplasm | 1.1.1.1, 1.1.1.71 | AYS20_RS03580 or AYS20_RS07195 or AYS20_RS07195 or AYS20_RS03580 | -
Enolase | D-Glycerate 2-phosphate <=> H2O + Phosphoenolpyruvate | cytoplasm | 4.2.1.11 | 992047.3.186_3.peg | -
Fructose-Bisphosphate Aldolase | D-Fructose 1,6-bisphosphate <=> Dihydroxyacetone phosphate + Glyceraldehyde 3-phosphate | cytoplasm | 4.1.2.13 | 992047.3.208_5.peg | -
Triose-Phosphate Isomerase | Dihydroxyacetone phosphate <=> Glyceraldehyde 3-phosphate | cytoplasm | 5.3.1.1 | 992047.3.228_45.peg | -
Glyceraldehyde-3-Phosphate Dehydrogenase | Glyceraldehyde 3-phosphate + NAD+ + phosphate <=> 3-Phospho-D-glyceroyl phosphate + H+ + NADH | cytoplasm | 1.2.1.12, 1.2.1.59 | 992047.3.1052_11.peg or 992047.3.1464_11.peg | -
Diphosphoglyceromutase | 3-Phospho-D-glyceroyl phosphate <=> 2,3-bisphosphonato-D-glycerate(5-) + H+ | cytoplasm | 5.4.2.4 | AYS20_RS06650 | -
Phosphoglycerate Kinase | 3-Phospho-D-glycerate + ATP <=> 3-Phospho-D-glyceroyl phosphate + ADP | cytoplasm | 2.7.2.3 | 992047.3.1463_30.peg | -
Fructose-Bisphosphatase | D-Fructose 1,6-bisphosphate + H2O => D-Fructose 6-phosphate + phosphate | cytoplasm | 3.1.3.11 | 992047.3.1494_8.peg | -
beta-D-Glucose 6-phosphate ketol-isomerase | beta-D-glucose 6-phosphate <=> D-Fructose 6-phosphate | cytoplasm | 5.3.1.9 | WP_000957617.1 or AYS20_RS06060 | -
Glucose-6-Phosphate Isomerase | D-Glucose 6-phosphate <=> D-Fructose 6-phosphate | cytoplasm | 5.3.1.9 | 992047.3.1275_27.peg | -
Hexokinase (D-Glucose:ATP) | ATP + D-glucose => ADP + D-Glucose 6-phosphate + H+ | cytoplasm | 2.7.1.1, 2.7.1.2 | WP_001126912.1 or AYS20_RS03585 | -
alpha-D-Glucose 6-phosphate ketol-isomerase | D-Glucose 6-phosphate <=> beta-D-glucose 6-phosphate | cytoplasm | 5.3.1.9 | AYS20_RS06060 or WP_000957617.1 | -
Phosphoglucomutase | D-Glucose 1-phosphate <=> D-Glucose 6-phosphate | cytoplasm | 5.4.2.2, 5.4.2.5, 5.4.2.8 | AYS20_RS06650 | -
ATPD-glucose 6-phosphotransferase | ATP + beta D-glucose => ADP + beta-D-glucose 6-phosphate + H+ | cytoplasm | 2.7.1.1 | WP_001126912.1 or AYS20_RS03585 | -
Phosphofructokinase | ATP + D-Tagatose 6-phosphate => ADP + H+ + D-Tagatose 1,6-biphosphate | cytoplasm | 2.7.1.11 | WP_000150078.1 | -
Phosphoglycerate Mutase | D-Glycerate 2-phosphate <=> 3-Phospho-D-glycerate | cytoplasm | 5.4.2.1, 5.4.2.11, 5.4.2.12 | 992047.3.1109_34.peg | -
phosphoenolpyruvate synthase | ATP + H2O + Pyruvate => AMP + 2 H+ + Phosphoenolpyruvate + phosphate | cytoplasm | 2.7.9.2 | AYS20_RS00735 or WP_001269137.1 | -
pyruvate dehydrogenase (lipoamide) | H+ + lipoamide + Pyruvate => S-Acetyldihydrolipoamide + CO2 | cytoplasm | 1.2.4.1 | - | -
pyruvate dehydrogenase (dihydrolipoamide) reversible | S-Acetyldihydrolipoamide + CoA <=> Acetyl-CoA + dihydrolipoamide | cytoplasm | 2.3.1.12 | - | -
pyruvate dehydrogenase (dihydrolipoamide dehydrogenase) | dihydrolipoamide + NAD+ => H+ + lipoamide + NADH | cytoplasm | 1.8.1.4 | - | -

Genes: AYS20_RS03580, AYS20_RS07195, AYS20_RS06650, 992047.3.186_3.peg, 992047.3.208_5.peg, 992047.3.1494_8.peg, AYS20_RS06060, WP_000957617.1, 992047.3.1052_11.peg, 992047.3.1464_11.peg, WP_001126912.1, AYS20_RS03585, WP_000150078.1, 992047.3.1275_27.peg, 992047.3.1463_30.peg, 992047.3.1109_34.peg, AYS20_RS00735, WP_001269137.1, 992047.3.228_45.peg